One subsystem of 1834196.0 (lanl/friendlyNets), a genome-scale metabolic model of Lachnoclostridium sp. YL32: 10 reactions and 12 genes.
The model file names no subsystems; reactions are grouped by the subsystem or pathway that their identifiers have in BiGG, VMH, KEGG or MetaCyc, so a group may be only a fragment of its pathway.

- H2O + Acetyl-CoA + 3-Methyl-2-oxobutanoate → 2-Isopropylmalate + CoA + H+ in the cytosol. acetyl-CoA:3-methyl-2-oxobutanoate C-acetyltransferase (thioester-hydrolysing, carboxymethyl-forming) (EC 2.3.3.13, 4.1.3.12), encoded by WP_065548759.1.
- 2-Isopropylmalate ⇌ H2O + 2-Isopropylmaleate in the cytosol. 2-Isopropylmalate hydro-lyase (EC 4.2.1.33), encoded by (WP_065547951.1 and WP_065547952.1) or WP_065547952.1 or WP_065547951.1.
- 3-Isopropylmalate ⇌ 2-Isopropylmaleate + H2O in the cytosol. 3-Isopropylmalate hydro-lyase (EC 4.2.1.33), encoded by (WP_065547951.1 and WP_065547952.1) or WP_065547952.1 or WP_065547951.1.
- 2,3-Dihydroxy-3-methylvalerate + NADP ⇌ (R)-3-Hydroxy-3-methyl-2-oxopentanoate + NADPH + H+ in the cytosol. (R)-2,3-Dihydroxy-3-methylpentanoate:NADP+ oxidoreductase (isomerizing) (EC 1.1.1.86), encoded by WP_022202052.1.
- NAD + 3-Isopropylmalate ⇌ 2-isopropyl-3-oxosuccinate + NADH + H+ in the cytosol. 3-Isopropylmalate:NAD+ oxidoreductase (EC 1.1.1.85), encoded by WP_065550078.1.
- H+ + 2-isopropyl-3-oxosuccinate → CO2 + 4MOP in the cytosol. 2-Oxo-4-methyl-3-carboxypentanoate decarboxylation, no gene assigned.
- 2,3-Dihydroxy-3-methylvalerate → H2O + 3MOP in the cytosol. (R)-2,3-Dihydroxy-3-methylpentanoate hydro-lyase (EC 4.2.1.9), encoded by WP_065548044.1 or WP_065548957.1 or WP_065548232.1 or WP_065550079.1 or WP_057571760.1.
- NADH + CO2 + 2-Oxobutyrate ⇌ D-erythro-3-Methylmalate + NAD in the cytosol. (2R,3S)-3-methylmalate:NAD+ oxidoreductase (EC 1.1.1.85), encoded by WP_065550078.1.
- NADP + 2,3-Dihydroxy-isovalerate ⇌ 2-Oxo-3-hydroxyisovalerate + NADPH + H+ in the cytosol. (R)-2,3-Dihydroxy-3-methylbutanoate:NADP+ oxidoreductase (isomerizing) (EC 1.1.1.86), encoded by WP_022202052.1.
- Pyruvate + H+ + 2-Oxobutyrate → 2-Aceto-2-hydroxybutanoate + CO2 in the cytosol. pyruvate:2-oxobutanoate acetaldehydetransferase (decarboxylating) (EC 2.2.1.6), encoded by WP_065550080.1 or WP_002569358.1.

Subsystem: Valine, leucine and isoleucine biosynthesis